Biosynthesis of secondary metabolites - Paenibacillus sp. FSL P4-0081 (part 2 of 3)
KEGG pathway paen01110
Organism: Paenibacillus sp. FSL P4-0081 (Prokaryotes > Bacteria > Bacilli > Paenibacillus)
The steps and any description are KEGG's general ones. This genome's genes are matched to them by orthology.

Ornithine-ammonia cycle (module M00978, partly present)
Step 5: N-(L-Arginino)succinate <=> L-Arginine. N-(L-Arginino)succinate <=> Fumarate + L-Arginine (R01086, EC 4.3.2.1). Catalysed by argininosuccinate lyase: P40081_34800.
Step 6: L-Arginine <=> CO2 + Ammonia. Reaction R13308. No gene is listed for this step.

Glyoxylate cycle (module M00012, partly present)
Step 1: Acetyl-CoA + Oxaloacetate <=> Citrate. Citrate + CoA <=> Acetyl-CoA + H2O + Oxaloacetate (R00351, EC 2.3.3.1, 2.3.3.5). Catalysed by citrate synthase: P40081_11415, P40081_16590.
Step 2: Citrate <=> cis-Aconitate. Citrate <=> cis-Aconitate + H2O (R01325, EC 4.2.1.3). Catalysed by aconitate hydratase: P40081_03520.
Step 3: cis-Aconitate <=> Isocitrate. Isocitrate <=> cis-Aconitate + H2O (R01900, EC 4.2.1.3). Catalysed by aconitate hydratase: P40081_03520.
Step 4: Isocitrate <=> Glyoxylate. Reaction R00479. No gene is listed for this step.
Step 5: Acetyl-CoA + Glyoxylate => (S)-Malate. Reaction R00472 or R00473 then R10612. No gene is listed for this step.
Step 6: (S)-Malate <=> Oxaloacetate. (S)-Malate + NAD+ <=> Oxaloacetate + NADH + H+ (R00342, EC 1.1.1.37). Catalysed by malate dehydrogenase: P40081_11425.

Phenylalanine biosynthesis, chorismate => phenylpyruvate => phenylalanine (module M00024, partly present)
Step 1: Chorismate <=> Prephenate (R01715, EC 5.4.99.5). Catalysed by chorismate mutase: P40081_23670; chorismate mutase: P40081_30120; 3-deoxy-7-phosphoheptulonate synthase / chorismate mutase: P40081_33375.
Step 2: Prephenate <=> Phenylpyruvate. Prephenate <=> Phenylpyruvate + H2O + CO2 (R01373, EC 4.2.1.51). Catalysed by prephenate dehydratase: P40081_30105.
Step 3: Phenylpyruvate <=> L-Phenylalanine. L-Phenylalanine + 2-Oxoglutarate <=> Phenylpyruvate + L-Glutamate (R00694, EC 2.6.1.9). Catalysed by histidinol-phosphate aminotransferase: P40081_23635.

Trehalose biosynthesis, D-glucose-1P => trehalose (module M00565, partly present)
Step 1: D-Glucose 1-phosphate <=> ADP-glucose. ATP + D-Glucose 1-phosphate <=> Diphosphate + ADP-glucose (R00948, EC 2.7.7.27). Catalysed by glucose-1-phosphate adenylyltransferase: glgC (P40081_03355), P40081_03360, glgC (P40081_20440).
Step 2: ADP-glucose <=> Amylose. ADP-glucose + Amylose <=> ADP + Amylose (R02421, EC 2.4.1.21). Catalysed by starch synthase: P40081_20430.
Step 3: Amylose <=> Starch (R02110, EC 2.4.1.18). Catalysed by 1,4-alpha-glucan branching enzyme: P40081_20435.
Step 4: Starch <=> Maltodextrin. Reaction R11261. No gene is listed for this step.
Step 5: Maltodextrin <=> 1-alpha-D-[(1->4)-alpha-D-Glucosyl](n-1)-alpha-D-glucopyranoside. Reaction R01824. No gene is listed for this step.
Step 6: 1-alpha-D-[(1->4)-alpha-D-Glucosyl](n-1)-alpha-D-glucopyranoside <=> alpha,alpha-Trehalose. Reaction R11256. No gene is listed for this step.

Further reactions
- trans,trans-Farnesyl diphosphate <=> Presqualene diphosphate. 2 trans,trans-Farnesyl diphosphate <=> Diphosphate + Presqualene diphosphate (R00702, EC 2.5.1.96). Catalysed by 4,4'-diapophytoene synthase: P40081_35225.
- 7,9,12-Octaketide intermediate 3 <=> Octaketide bicyclic intermediate. 7,9,12-Octaketide intermediate 3 <=> Octaketide bicyclic intermediate + H2O (R09305, EC 4.-.-.-). Catalysed by cyclase: P40081_37200.
- 15-cis-Phytoene <=> all-trans-Phytofluene. 15-cis-Phytoene + Acceptor <=> all-trans-Phytofluene + Reduced acceptor (R09692, EC 1.3.99.28, 1.3.99.29, 1.3.99.31). Catalysed by phytoene desaturase: P40081_35230.
- all-trans-Phytofluene <=> all-trans-zeta-Carotene. all-trans-Phytofluene + Acceptor <=> all-trans-zeta-Carotene + Reduced acceptor (R04787, EC 1.3.99.28, 1.3.99.29, 1.3.99.31). Catalysed by phytoene desaturase: P40081_35230.
- all-trans-zeta-Carotene <=> all-trans-Neurosporene. all-trans-zeta-Carotene + Reduced acceptor + Oxygen <=> all-trans-Neurosporene + 2 H2O + Acceptor (R04798, EC 1.3.99.26, 1.3.99.28, 1.3.99.31). Catalysed by phytoene desaturase: P40081_35230.
- all-trans-Neurosporene <=> Lycopene. all-trans-Neurosporene + Reduced acceptor + Oxygen <=> Lycopene + Acceptor + 2 H2O (R04800, EC 1.3.99.26, 1.3.99.31). Catalysed by phytoene desaturase: P40081_35230.
- Acetyl-CoA <=> Acetoacetyl-CoA. 2 Acetyl-CoA <=> CoA + Acetoacetyl-CoA (R00238, EC 2.3.1.9). Catalysed by acetyl-CoA C-acetyltransferase: P40081_22450, P40081_25255, P40081_30580.
- trans-Anhydromevalonate 5-phosphate <=> Isopentenyl phosphate. trans-Anhydromevalonate 5-phosphate <=> Isopentenyl phosphate + CO2 (R12895, EC 4.1.1.126). Catalysed by flavin prenyltransferase: P40081_23710, P40081_32555.
- 2-Phosphoglycolate <=> Glycolate. 2-Phosphoglycolate + H2O <=> Glycolate + Orthophosphate (R01334, EC 3.1.3.18). Catalysed by phosphoglycolate phosphatase: P40081_09815, P40081_11170, P40081_17865, P40081_22360.
- Hydrogen peroxide <=> Oxygen. 2 Hydrogen peroxide <=> Oxygen + 2 H2O (R00009, EC 1.11.1.6). Catalysed by catalase: P40081_04860, P40081_36535.
- Glyoxylate + L-Glutamate <=> 2-Oxoglutarate + Glycine. Glycine + 2-Oxoglutarate <=> Glyoxylate + L-Glutamate (R00372, EC 2.6.1.44, 2.6.1.-). Catalysed by alanine-glyoxylate transaminase / (R)-3-amino-2-methylpropionate-pyruvate transaminase: P40081_02890; 2-aminoadipate transaminase: P40081_10470, P40081_29080.
- Glycine <=> L-Serine. 5,10-Methylenetetrahydrofolate + Glycine + H2O <=> Tetrahydrofolate + L-Serine (R00945, EC 2.1.2.1). Catalysed by glycine hydroxymethyltransferase: P40081_35135.
- Glycine <=> Ammonia. Glycine + Tetrahydrofolate + NAD+ <=> 5,10-Methylenetetrahydrofolate + Ammonia + CO2 + NADH + H+ (R01221, EC 1.4.1.27). Catalysed by glycine cleavage system P protein (glycine dehydrogenase) subunit 1: P40081_34585; glycine cleavage system P protein (glycine dehydrogenase) subunit 2: P40081_34590; dihydrolipoyl dehydrogenase: P40081_20545, P40081_24380; glycine cleavage system T protein (aminomethyltransferase): P40081_34580; glycine cleavage system H protein: P40081_34575.
- 1,4-Dihydroxy-2-naphthoate + all-trans-Polyprenyl diphosphate <=> Demethylmenaquinol. all-trans-Polyprenyl diphosphate + 1,4-Dihydroxy-2-naphthoate <=> Demethylmenaquinol + Diphosphate + CO2 (R10757, EC 2.5.1.74). Catalysed by 1,4-dihydroxy-2-naphthoate polyprenyltransferase: P40081_35575, P40081_35585.
- Demethylmenaquinol <=> Menaquinol. Demethylmenaquinol + S-Adenosyl-L-methionine <=> Menaquinol + S-Adenosyl-L-homocysteine (R09736, EC 2.1.1.163). Catalysed by demethylmenaquinone methyltransferase / 2-methoxy-6-polyprenyl-1,4-benzoquinol methylase: P40081_23720.
- 4-Hydroxybenzoate + all-trans-Polyprenyl diphosphate <=> 4-Hydroxy-3-polyprenylbenzoate. all-trans-Polyprenyl diphosphate + 4-Hydroxybenzoate <=> 4-Hydroxy-3-polyprenylbenzoate + Diphosphate (R05000, EC 2.5.1.39). Catalysed by 4-hydroxybenzoate polyprenyltransferase: P40081_02895, P40081_23715.
- 4-Hydroxy-3-polyprenylbenzoate <=> 2-Polyprenylphenol. 2-Polyprenylphenol + CO2 <=> 4-Hydroxy-3-polyprenylbenzoate (R04985, EC 4.1.1.98). Catalysed by 4-hydroxy-3-polyprenylbenzoate decarboxylase: P40081_11925; flavin prenyltransferase: P40081_23710, P40081_32555.
- 2-Methoxy-6-all-trans-polyprenyl-1,4-benzoquinol <=> 5-Methoxy-2-methyl-3-(all-trans-polyprenyl)benzene-1,4-diol. S-Adenosyl-L-methionine + 2-Methoxy-6-all-trans-polyprenyl-1,4-benzoquinol <=> S-Adenosyl-L-homocysteine + 5-Methoxy-2-methyl-3-(all-trans-polyprenyl)benzene-1,4-diol (R09737, EC 2.1.1.201). Catalysed by demethylmenaquinone methyltransferase / 2-methoxy-6-polyprenyl-1,4-benzoquinol methylase: P40081_23720.
- D-Fructose 6-phosphate <=> D-Mannose 6-phosphate. D-Mannose 6-phosphate <=> D-Fructose 6-phosphate (R00772, EC 5.3.1.8). Catalysed by mannose-6-phosphate isomerase: P40081_07730.
- D-Mannose 1-phosphate <=> GDP-mannose. GTP + D-Mannose 1-phosphate <=> Diphosphate + GDP-mannose (R00885, EC 2.7.7.13). Catalysed by mannose-1-phosphate guanylyltransferase: P40081_01970, P40081_05840, P40081_25520.
- Anthraniloyl-CoA <=> 2-Methylquinolin-4-ol. Anthraniloyl-CoA + 2 Malonyl-CoA <=> 2-Methylquinolin-4-ol + 3 CO2 + 3 CoA (R12049, EC 2.3.1.-). Catalysed by acyl carrier protein: P40081_17150, P40081_19665, P40081_19695.
- Indoleglycerol phosphate <=> Indole. Indoleglycerol phosphate <=> Indole + D-Glyceraldehyde 3-phosphate (R02340, EC 4.2.1.20). Catalysed by tryptophan synthase alpha chain: P40081_23640; tryptophan synthase beta chain: P40081_23645.
- L-Methionine <=> S-Adenosyl-L-methionine. Orthophosphate + Diphosphate + S-Adenosyl-L-methionine <=> ATP + L-Methionine + H2O (R00177, EC 2.5.1.6). Catalysed by S-adenosylmethionine synthetase: P40081_34970.
- O-Phospho-L-serine <=> N-[(2S)-2-Amino-2-carboxyethyl]-L-glutamate. O-Phospho-L-serine + L-Glutamate <=> N-[(2S)-2-Amino-2-carboxyethyl]-L-glutamate + Orthophosphate (R11705, EC 2.5.1.140). Catalysed by N-(2-amino-2-carboxyethyl)-L-glutamate synthase: P40081_13630.
- Fe-coproporphyrin III <=> Heme. Fe-coproporphyrin III + 2 Hydrogen peroxide <=> Heme + 2 CO2 + 4 H2O (R11522, EC 1.3.98.5). Catalysed by hydrogen peroxide-dependent heme synthase: P40081_31545.
- L-Arogenate <=> L-Phenylalanine. L-Arogenate <=> L-Phenylalanine + H2O + CO2 (R00691, EC 4.2.1.51). Catalysed by prephenate dehydratase: P40081_30105.
- Presqualene diphosphate <=> 4,4'-Diapophytoene. Presqualene diphosphate <=> 4,4'-Diapophytoene + Diphosphate (R09793, EC 2.5.1.96). Catalysed by 4,4'-diapophytoene synthase: P40081_35225.
- 4,4'-Diapophytoene <=> 4,4'-Diaponeurosporene. 4,4'-Diapophytoene + 3 FAD <=> 4,4'-Diaponeurosporene + 3 FADH2 (R07653, EC 1.3.8.2). Catalysed by 4,4'-diapophytoene desaturase: P40081_35235.
- trans,trans-Farnesyl diphosphate <=> di-trans,poly-cis-Undecaprenyl diphosphate. trans,trans-Farnesyl diphosphate + 8 Isopentenyl diphosphate <=> di-trans,poly-cis-Undecaprenyl diphosphate + 8 Diphosphate (R06447, EC 2.5.1.31). Catalysed by undecaprenyl diphosphate synthase: P40081_21710.
- trans,trans-Farnesyl diphosphate <=> all-trans-Heptaprenyl diphosphate. trans,trans-Farnesyl diphosphate + 4 Isopentenyl diphosphate <=> all-trans-Heptaprenyl diphosphate + 4 Diphosphate (R09247, EC 2.5.1.30). Catalysed by heptaprenyl diphosphate synthase component 1: P40081_23725; heptaprenyl diphosphate synthase component 2: P40081_23700.
- Acyl-carrier protein + Malonyl-CoA <=> Malonyl-[acyl-carrier protein]. Malonyl-CoA + Acyl-carrier protein <=> CoA + Malonyl-[acyl-carrier protein] (R01626, EC 2.3.1.39). Catalysed by [acyl-carrier-protein] S-malonyltransferase: P40081_17140.
- Acetyl-CoA <=> Malonyl-CoA. ATP + Acetyl-CoA + HCO3- <=> ADP + Orthophosphate + Malonyl-CoA (R00742, EC 6.4.1.2). Catalysed by acetyl-CoA carboxylase, biotin carboxylase subunit: P40081_24595; acetyl-CoA carboxylase carboxyl transferase subunit alpha: P40081_11375; acetyl-CoA carboxylase carboxyl transferase subunit beta: P40081_11370; acetyl-CoA carboxylase biotin carboxyl carrier protein: P40081_24600.
- Acetaldehyde <=> Acetate. Acetaldehyde + NAD+ + H2O <=> Acetate + NADH + H+ (R00710, EC 1.2.1.3). Catalysed by aldehyde dehydrogenase (NAD+): P40081_18440, P40081_35935.
- Acetate <=> Acetyl-CoA. ATP + Acetate + CoA <=> AMP + Diphosphate + Acetyl-CoA (R00235, EC 6.2.1.1). Catalysed by acetyl-CoA synthetase: P40081_04730, P40081_15725.
- cis-beta-D-Glucosyl-2-hydroxycinnamate <=> cis-2-Hydroxycinnamate. cis-beta-D-Glucosyl-2-hydroxycinnamate + H2O <=> cis-2-Hydroxycinnamate + D-Glucose (R04998, EC 3.2.1.21). Catalysed by beta-glucosidase: P40081_01325, P40081_08995, P40081_09015, P40081_26065, P40081_26865, P40081_27590, P40081_27730, P40081_27795, P40081_30475, P40081_33330; beta-glucosidase: P40081_26920, P40081_27520, P40081_27595, P40081_27735, P40081_28135.
- Malonyl-CoA <=> Dodecanoyl-[acyl-carrier protein]. Malonyl-CoA + Acetyl-CoA <=> Dodecanoyl-[acyl-carrier protein] (R11671). Catalysed by 3-oxoacyl-[acyl-carrier protein] reductase: P40081_12015, P40081_14585, P40081_17145, P40081_21535, P40081_24080, P40081_35310, P40081_36150; [acyl-carrier-protein] S-malonyltransferase: P40081_17140.
- sn-Glycerol 1-phosphate <=> Heptaprenylglyceryl phosphate. sn-Glycerol 1-phosphate + all-trans-Heptaprenyl diphosphate <=> Heptaprenylglyceryl phosphate + Diphosphate (R12699, EC 2.5.1.-). Catalysed by heptaprenylglyceryl phosphate synthase: P40081_34425.
- Heptaprenylglycerol <=> Diacetylheptaprenylglycerol. Heptaprenylglycerol + 2 Acetyl-CoA <=> Diacetylheptaprenylglycerol + 2 CoA (R12701, EC 2.3.1.-). Catalysed by heptaprenylglycerol acetyltransferase: P40081_00740.
- Pyruvate <=> Phosphoenolpyruvate. ATP + Pyruvate <=> ADP + Phosphoenolpyruvate (R00200, EC 2.7.1.40). Catalysed by pyruvate kinase: P40081_11380.
- Pyruvate <=> Acetyl-CoA. Pyruvate + CoA + NAD+ <=> Acetyl-CoA + CO2 + NADH + H+ (R00209, EC 1.2.1.104). Catalysed by pyruvate dehydrogenase E1 component subunit alpha: P40081_20560; pyruvate dehydrogenase E1 component subunit beta: P40081_20555; dihydrolipoyl dehydrogenase: P40081_20545, P40081_24380; pyruvate dehydrogenase E2 component (dihydrolipoyllysine-residue acetyltransferase): P40081_20550.
- Pyruvate <=> Acetyl-CoA. 2 Reduced ferredoxin + Acetyl-CoA + CO2 + 2 H+ <=> 2 Oxidized ferredoxin + Pyruvate + CoA (R01196, EC 1.2.7.1). Catalysed by pyruvate ferredoxin oxidoreductase alpha subunit: P40081_21025; pyruvate ferredoxin oxidoreductase gamma subunit: P40081_21030.
- 4-Coumarate <=> 4-Hydroxystyrene. 4-Coumarate <=> 4-Hydroxystyrene + CO2 (R02952, EC 4.1.1.102). Catalysed by flavin prenyltransferase: P40081_23710, P40081_32555.
- L-Tyrosine <=> 3-(4-Hydroxyphenyl)pyruvate. L-Tyrosine + 2-Oxoglutarate <=> 3-(4-Hydroxyphenyl)pyruvate + L-Glutamate (R00734, EC 2.6.1.9). Catalysed by histidinol-phosphate aminotransferase: P40081_23635.
- Dimethylallyl diphosphate <=> tRNA containing 6-isopentenyladenosine. Dimethylallyl diphosphate + tRNA adenine <=> Diphosphate + tRNA containing 6-isopentenyladenosine (R01122, EC 2.5.1.75). Catalysed by tRNA dimethylallyltransferase: P40081_20800.
- Dimethylallyl diphosphate <=> 1-Hydroxy-2-methyl-2-butenyl 4-diphosphate. Dimethylallyl diphosphate + 2 Oxidized ferredoxin + H2O <=> 1-Hydroxy-2-methyl-2-butenyl 4-diphosphate + 2 Reduced ferredoxin + 2 H+ (R08210, EC 1.17.7.4). Catalysed by 4-hydroxy-3-methylbut-2-en-1-yl diphosphate reductase: P40081_10410.
- Chorismate <=> 3-[(1-Carboxyvinyl)oxy]benzoate. Chorismate <=> 3-[(1-Carboxyvinyl)oxy]benzoate + H2O (R10666, EC 4.2.1.151). Catalysed by chorismate dehydratase: P40081_23705.
- 3-[(1-Carboxyvinyl)oxy]benzoate <=> 6-Amino-6-deoxyfutalosine. S-Adenosyl-L-methionine + 3-[(1-Carboxyvinyl)oxy]benzoate + H2O <=> 6-Amino-6-deoxyfutalosine + L-Methionine + HCO3- (R10667, EC 2.5.1.120). Catalysed by aminodeoxyfutalosine synthase: P40081_31665.
- Dehypoxanthine futalosine <=> Cyclic dehypoxanthine futalosine. Dehypoxanthine futalosine + S-Adenosyl-L-methionine <=> Cyclic dehypoxanthine futalosine + 5'-Deoxyadenosine + L-Methionine (R08588, EC 1.21.98.1). Catalysed by cyclic dehypoxanthinyl futalosine synthase: P40081_10320.
- Cyclic dehypoxanthine futalosine <=> 1,4-Dihydroxy-6-naphthoate. Cyclic dehypoxanthine futalosine <=> 1,4-Dihydroxy-6-naphthoate + Glycerone (R08589, EC 4.1.99.29). Catalysed by 5,8-dihydroxy-2-naphthoate synthase: P40081_35820.
- Menaquinone <=> Menaquinol. Menaquinone + H+ + NADH <=> Menaquinol + NAD+ (R02964, EC 1.6.5.2). Catalysed by NAD(P)H dehydrogenase (quinone): P40081_36470; NAD(P)H dehydrogenase (quinone): P40081_17680, P40081_28240, P40081_36460.
- Futalosine <=> Dehypoxanthine futalosine. Futalosine + H2O <=> Dehypoxanthine futalosine + Hypoxanthine (R08587, EC 3.2.2.26). Catalysed by futalosine hydrolase: P40081_35815.
- Phylloquinol <=> Phylloquinone. Phylloquinone + NADH + H+ <=> Phylloquinol + NAD+ (R03816, EC 1.6.5.2). Catalysed by NAD(P)H dehydrogenase (quinone): P40081_36470; NAD(P)H dehydrogenase (quinone): P40081_17680, P40081_28240, P40081_36460.
- Diacetyl <=> (S)-Acetoin. Diacetyl + NADH + H+ <=> (S)-Acetoin + NAD+ (R09078, EC 1.1.1.304). Catalysed by meso-butanediol dehydrogenase / (S,S)-butanediol dehydrogenase / diacetyl reductase: P40081_07370.
- L-Valine <=> 3-Methyl-2-oxobutanoic acid. L-Valine + H2O + NAD+ <=> 3-Methyl-2-oxobutanoic acid + Ammonia + NADH + H+ (R01434, EC 1.4.1.9). Catalysed by leucine dehydrogenase: P40081_05680.
- L-Isoleucine <=> (S)-3-Methyl-2-oxopentanoic acid. L-Isoleucine + NAD+ + H2O <=> (S)-3-Methyl-2-oxopentanoic acid + Ammonia + NADH + H+ (R02196, EC 1.4.1.9). Catalysed by leucine dehydrogenase: P40081_05680.
- 2-Oxoglutarate <=> Succinyl-CoA. 2-Oxoglutarate + CoA + NAD+ <=> Succinyl-CoA + CO2 + NADH + H+ (R08549, EC 1.2.1.105). Catalysed by 2-oxoglutarate dehydrogenase E1 component: P40081_02320; dihydrolipoyl dehydrogenase: P40081_20545, P40081_24380; 2-oxoglutarate dehydrogenase E2 component (dihydrolipoamide succinyltransferase): P40081_02315.
- L-Glutamate <=> 2-Oxoglutarate. 2 L-Glutamate + NADP+ <=> L-Glutamine + 2-Oxoglutarate + NADPH + H+ (R00114, EC 1.4.1.13). Catalysed by glutamate synthase (NADPH) large chain: P40081_06030; glutamate synthase (NADPH) small chain: P40081_02110, P40081_20520.
- L-Glutamate <=> L-Glutamyl 5-phosphate. ATP + L-Glutamate <=> ADP + L-Glutamyl 5-phosphate (R00239, EC 2.7.2.11). Catalysed by glutamate 5-kinase: P40081_23430.
- L-Glutamate <=> N-Acetyl-L-glutamate. Acetyl-CoA + L-Glutamate <=> CoA + N-Acetyl-L-glutamate (R00259, EC 2.3.1.1). Catalysed by amino-acid N-acetyltransferase: P40081_29370; glutamate N-acetyltransferase / amino-acid N-acetyltransferase: P40081_34825; N-acetylglutamate synthase: P40081_02605.
- N-Acetyl-L-glutamate <=> N-Acetyl-L-glutamate 5-phosphate. ATP + N-Acetyl-L-glutamate <=> ADP + N-Acetyl-L-glutamate 5-phosphate (R02649, EC 2.7.2.8). Catalysed by acetylglutamate kinase: P40081_34820.
- Uroporphyrinogen I <=> Coproporphyrinogen I. Uroporphyrinogen I <=> Coproporphyrinogen I + 4 CO2 (R04972, EC 4.1.1.37). Catalysed by uroporphyrinogen decarboxylase: P40081_12635.
- Coproporphyrinogen III <=> Coproporphyrin III. Coproporphyrinogen III + 3 Oxygen <=> Coproporphyrin III + 3 Hydrogen peroxide (R04178, EC 1.3.3.15). Catalysed by protoporphyrinogen/coproporphyrinogen III oxidase: P40081_12645.
- Heme <=> Heme O. Heme + H2O + trans,trans-Farnesyl diphosphate <=> Heme O + Diphosphate (R07411, EC 2.5.1.141). Catalysed by heme o synthase: P40081_31770.
- Heme O <=> Heme A. Heme O + H2O + 2 Acceptor <=> Heme A + 2 Reduced acceptor (R07412, EC 1.17.99.9). Catalysed by heme a synthase: P40081_31710.
- Heme <=> 5-Oxo-delta-bilirubin. Heme + 5 Reduced acceptor + 4 Oxygen <=> 5-Oxo-delta-bilirubin + Fe2+ + Formaldehyde + 5 Acceptor + 4 H2O (R10468, EC 1.14.99.48). Catalysed by heme oxygenase (staphylobilin-producing): P40081_16645, P40081_35465.
- 3-Phospho-D-glycerate <=> 3-Phospho-D-glyceroyl phosphate. ATP + 3-Phospho-D-glycerate <=> ADP + 3-Phospho-D-glyceroyl phosphate (R01512, EC 2.7.2.3). Catalysed by phosphoglycerate kinase: pgk (P40081_00905).
- 3-Phospho-D-glycerate <=> 3-Phosphonooxypyruvate. 3-Phospho-D-glycerate + NAD+ <=> 3-Phosphonooxypyruvate + NADH + H+ (R01513, EC 1.1.1.95). Catalysed by D-3-phosphoglycerate dehydrogenase / 2-oxoglutarate reductase: P40081_23860.
- L-Serine <=> Pyruvate. L-Serine <=> Pyruvate + Ammonia (R00220, EC 4.3.1.17, 4.3.1.19). Catalysed by L-serine dehydratase: P40081_02610, P40081_02615, P40081_17495; threonine dehydratase: P40081_03830.
- L-Serine <=> O-Phospho-L-serine. O-Phospho-L-serine + H2O <=> L-Serine + Orthophosphate (R00582, EC 3.1.3.3). Catalysed by phosphoserine phosphatase: P40081_20660.
- O-Phospho-L-serine <=> 3-Phosphonooxypyruvate. O-Phospho-L-serine + 2-Oxoglutarate <=> 3-Phosphonooxypyruvate + L-Glutamate (R04173, EC 2.6.1.52). Catalysed by phosphoserine aminotransferase: P40081_10435.
- L-Cystathionine <=> L-Homocysteine. L-Cystathionine + H2O <=> L-Homocysteine + Ammonia + Pyruvate (R01286, EC 4.4.1.13). Catalysed by cysteine-S-conjugate beta-lyase: P40081_12240.
- L-Homocysteine <=> L-Methionine. 5-Methyltetrahydrofolate + L-Homocysteine <=> Tetrahydrofolate + L-Methionine (R00946, EC 2.1.1.13). Catalysed by 5-methyltetrahydrofolate--homocysteine methyltransferase: P40081_20650; methionine synthase / methylenetetrahydrofolate reductase (NADH): P40081_15895.
- 2-(2'-Methylthio)ethylmalic acid <=> 3-(2'-Methylthio)ethylmalic acid (R08620, EC 4.2.1.170). Catalysed by 3-isopropylmalate/(R)-2-methylmalate dehydratase large subunit: P40081_23410.
- 2-Oxo-5-methylthiopentanoic acid <=> Homomethionine. 2-Oxo-5-methylthiopentanoic acid + L-Amino acid <=> Homomethionine + 2-Oxo acid (R08622, EC 2.6.1.-). Catalysed by branched-chain amino acid aminotransferase: P40081_30100.
- L-Homocysteine <=> L-Methionine. 5-Methyltetrahydropteroyltri-L-glutamate + L-Homocysteine <=> Tetrahydropteroyltri-L-glutamate + L-Methionine (R04405, EC 2.1.1.14). Catalysed by 5-methyltetrahydropteroyltriglutamate--homocysteine methyltransferase: P40081_24950.
- D-Glycerate <=> 2-Phospho-D-glycerate. D-Glycerate + ATP <=> 2-Phospho-D-glycerate + ADP (R08572, EC 2.7.1.165). Catalysed by glycerate 2-kinase: P40081_25615.
- 2-Phospho-D-glycerate <=> Phosphoenolpyruvate. 2-Phospho-D-glycerate <=> Phosphoenolpyruvate + H2O (R00658, EC 4.2.1.11). Catalysed by enolase 1/2/3: eno (P40081_00920).
- 2-Phospho-D-glycerate <=> 3-Phospho-D-glycerate (R01518, EC 5.4.2.11, 5.4.2.12). Catalysed by 2,3-bisphosphoglycerate-dependent phosphoglycerate mutase: P40081_04505, P40081_06680, gpmA (P40081_31330); 2,3-bisphosphoglycerate-independent phosphoglycerate mutase: P40081_00915; 2,3-bisphosphoglycerate-dependent phosphoglycerate mutase: P40081_06455, P40081_13790, P40081_21395.
- Ammonia <=> L-Glutamine. L-Glutamine + H2O <=> L-Glutamate + Ammonia (R00256, EC 3.5.1.2, 6.3.5.5). Catalysed by carbamoyl-phosphate synthase large subunit: P40081_28720; phosphoribosylformylglycinamidine synthase subunit PurQ / glutaminase: P40081_03770.
- L-Proline <=> (S)-1-Pyrroline-5-carboxylate. L-Proline + NAD+ <=> (S)-1-Pyrroline-5-carboxylate + NADH + H+ (R01248, EC 1.5.1.2). Catalysed by pyrroline-5-carboxylate reductase: P40081_06495, P40081_23440.
- L-Proline <=> (S)-1-Pyrroline-5-carboxylate. L-Proline + NADP+ <=> (S)-1-Pyrroline-5-carboxylate + NADPH + H+ (R01251, EC 1.5.1.2). Catalysed by pyrroline-5-carboxylate reductase: P40081_06495, P40081_23440.
- ATP + Glycerol <=> ADP + sn-Glycerol 3-phosphate (R00847, EC 2.7.1.30). Catalysed by glycerol kinase: glpK (P40081_23900), P40081_27910.
- Links Glycerol and Glycerone. Glycerol + NAD+ <=> Glycerone + NADH + H+ (R01034, EC 1.1.1.6). Catalysed by glycerol dehydrogenase: gldA (P40081_05965), gldA (P40081_13190).
- Links D-Glyceraldehyde and D-Glycerate. D-Glyceraldehyde + NAD+ + H2O <=> D-Glycerate + NADH + H+ (R01752, EC 1.2.1.3). Catalysed by aldehyde dehydrogenase (NAD+): P40081_18440, P40081_35935.
- Links Triacylglycerol and 1,2-Diacyl-sn-glycerol. Triacylglycerol + H2O <=> 1,2-Diacyl-sn-glycerol + Fatty acid (R02250, EC 3.1.1.3). Catalysed by triacylglycerol lipase: P40081_22590.
- CDP-diacylglycerol <=> Phosphatidylserine. CDP-diacylglycerol + L-Serine <=> CMP + Phosphatidylserine (R01800, EC 2.7.8.8). Catalysed by CDP-diacylglycerol---serine O-phosphatidyltransferase: P40081_18285, P40081_34320.
- Phosphatidylserine <=> Phosphatidylethanolamine. Phosphatidylserine <=> Phosphatidylethanolamine + CO2 (R02055, EC 4.1.1.65). Catalysed by phosphatidylserine decarboxylase: P40081_31325.
- Phosphatidate <=> CDP-diacylglycerol. CTP + Phosphatidate <=> Diphosphate + CDP-diacylglycerol (R01799, EC 2.7.7.41). Catalysed by phosphatidate cytidylyltransferase: P40081_21705, P40081_36560.
- Phosphatidate <=> 1-Acyl-sn-glycerol 3-phosphate. Phosphatidate + CoA <=> 1-Acyl-sn-glycerol 3-phosphate + Acyl-CoA (R02241, EC 2.3.1.51). Catalysed by 1-acyl-sn-glycerol-3-phosphate acyltransferase: P40081_23795.
- 1,2-Diacyl-sn-glycerol <=> Phosphatidate. ATP + 1,2-Diacyl-sn-glycerol <=> ADP + Phosphatidate (R02240, EC 2.7.1.107). Catalysed by diacylglycerol kinase (ATP): P40081_03930.
- ADP <=> ATP. ATP + NDP <=> ADP + Nucleoside triphosphate (R00331, EC 2.7.4.6). Catalysed by nucleoside-diphosphate kinase: P40081_23695.
- L-Glutamate 5-semialdehyde <=> L-Glutamyl 5-phosphate. L-Glutamate 5-semialdehyde + Orthophosphate + NADP+ <=> L-Glutamyl 5-phosphate + NADPH + H+ (R03313, EC 1.2.1.41). Catalysed by glutamate-5-semialdehyde dehydrogenase: proA (P40081_23435).
- N-Acetyl-L-glutamate 5-semialdehyde <=> N-Acetyl-L-glutamate 5-phosphate. N-Acetyl-L-glutamate 5-semialdehyde + Orthophosphate + NADP+ <=> N-Acetyl-L-glutamate 5-phosphate + NADPH + H+ (R03443, EC 1.2.1.38). Catalysed by N-acetyl-gamma-glutamyl-phosphate reductase: argC (P40081_34830).
- S-Adenosylmethioninamine + Putrescine <=> Spermidine. S-Adenosylmethioninamine + Putrescine <=> 5'-Methylthioadenosine + Spermidine (R01920, EC 2.5.1.16). Catalysed by spermidine synthase: P40081_04980.
- sn-Glycerol 3-phosphate <=> Glycerone phosphate. sn-Glycerol 3-phosphate + NAD+ <=> Glycerone phosphate + NADH + H+ (R00842, EC 1.1.1.94). Catalysed by glycerol-3-phosphate dehydrogenase (NAD(P)+): gpsA (P40081_23775).
- sn-Glycerol 3-phosphate <=> Glycerone phosphate. sn-Glycerol 3-phosphate + NADP+ <=> Glycerone phosphate + NADPH + H+ (R00844, EC 1.1.1.94). Catalysed by glycerol-3-phosphate dehydrogenase (NAD(P)+): gpsA.
